Tdel_smetana (saranicolesousa/S4WC): Starch and sucrose metabolism
Organism: an organism or community that the file does not name
6 reactions and 6 genes.
The model file names no subsystems; reactions are grouped by the subsystem or pathway that their identifiers have in BiGG, VMH, KEGG or MetaCyc, so a group may be only a fragment of its pathway.

- alpha-D-glucose 6-phosphate(2-) + UDP-D-glucose(2-) => H+ + alpha,alpha-trehalose 6-phosphate(2-) + UDP(3-) in the cytosol. UDPglucose:D-glucose-6-phosphate 1-D-glucosyltransferase (2.4.1.15), encoded by CCE90213.
- water + alpha,alpha-trehalose 6-phosphate(2-) => hydrogenphosphate + alpha,alpha-trehalose in the cytosol. Trehalose-6-phosphate phosphohydrolase (3.1.3.12), encoded by CCE90544.
- water + alpha,alpha-trehalose => 2 alpha-D-glucose in the cytosol. alpha.alpha-trehalose glucohydrolase (3.2.1.28), encoded by CCE91185.
- UDP-D-glucose(2-) => (1->3)-beta-D-glucan + H+ + UDP(3-) in the cytosol. UDPglucose:1.3-D-glucan 3-D-glucosyltransferase (2.4.1.34), encoded by CCE91862.
- (1->3)-beta-D-glucan + water => alpha-D-glucose in the cytosol. 1.3-D-Glucan glucanohydrolase (3.2.1.58), encoded by CCE89819 or CCE91943.
- (1->3)-beta-D-glucan + water => alpha-D-glucose in the extracellular. 1.3-D-Glucan glucanohydrolase (3.2.1.58), encoded by CCE89819 or CCE91943.